Skeletal Muscle ['T3(81416)'] (ACabbia/tissueModels-distance): Purine and Pyrimidine Biosynthesis
Organism: an organism or community that the file does not name
10 reactions and 12 genes.
The model file names no subsystems; reactions are grouped by the subsystem or pathway that their identifiers have in BiGG, VMH, KEGG or MetaCyc, so a group may be only a fragment of its pathway.

reaction | equation | compartment | EC | gene rule | PMID
phosphoribosylaminoimidazolecarboxamide formyltransferase | 10-formyltetrahydrofolate(2-) + 5-amino-1-(5-phospho-D-ribosyl)imidazole-4-carboxamide(2-) <=> 5-formamido-1-(5-phospho-D-ribosyl)imidazole-4-carboxamide(2-) + (6S)-5,6,7,8-tetrahydrofolate(2-) | cytoplasm | 2.1.2.3 | HGNC:794 | -
IMP cyclohydrolase | H2O + IMP(2-) <=> 5-formamido-1-(5-phospho-D-ribosyl)imidazole-4-carboxamide(2-) | cytoplasm | 2.1.2.3, 3.5.4.10 | HGNC:794 | -
phosphoribosylglycinamide formyltransferase | 10-formyltetrahydrofolate(2-) + N(1)-(5-phospho-D-ribosyl)glycinamide(1-) <=> N(2)-formyl-N(1)-(5-phospho-D-ribosyl)glycinamide(2-) + H+ + (6S)-5,6,7,8-tetrahydrofolate(2-) | cytoplasm | 2.1.2.2 | HGNC:4163 | -
phosphoribosylformylglycinamidine synthase | ATP(4-) + N(2)-formyl-N(1)-(5-phospho-D-ribosyl)glycinamide(2-) + L-glutamine + H2O => ADP(3-) + 2-formamido-N(1)-(5-O-phosphonato-D-ribosyl)acetamidine + L-glutamate(1-) + H+ + phosphate | cytoplasm | 6.3.5.3 | HGNC:8863 | -
phosphoribosylglycinamide synthase | ATP(4-) + glycine + 5-phospho-beta-D-ribosylaminium(1-) <=> ADP(3-) + N(1)-(5-phospho-D-ribosyl)glycinamide(1-) + H+ + phosphate | cytoplasm | 6.3.4.13 | HGNC:4163 | -
CTP synthase (glutamine) | ATP(4-) + L-glutamine + H2O + UTP(4-) => ADP(3-) + CTP(4-) + L-glutamate(1-) + 2 H+ + phosphate | cytoplasm | 6.3.4.2 | HGNC:2519 or HGNC:2520 | -
glutamine phosphoribosyldiphosphate amidotransferase | L-glutamine + H2O + 5-O-phosphonato-alpha-D-ribofuranosyl diphosphate(5-) => L-glutamate(1-) + diphosphate(3-) + 5-phospho-beta-D-ribosylaminium(1-) | cytoplasm | 2.4.2.14 | HGNC:9238 | -
GMP reductase | GMP(2-) + 2 H+ + NADPH(4-) => IMP(2-) + NADP(3-) + ammonium | cytoplasm | 1.7.1.7 | HGNC:4376 or HGNC:4377 or HGNC:4377 or HGNC:4377 | -
adenylosuccinate synthase | L-aspartate(1-) + GTP(4-) + IMP(2-) => N(6)-(1,2-dicarboxylatoethyl)-AMP(4-) + GDP(3-) + 2 H+ + phosphate | cytoplasm | 6.3.4.4 | HGNC:20093 or HGNC:292 | -
IMP dehydrogenase | H2O + IMP(2-) + NAD(1-) => H+ + NADH(2-) + 5'-xanthylate(2-) | cytoplasm | 1.1.1.205 | HGNC:6052 or HGNC:6053 | -